One subsystem of BiGGr 562_45678, a genome-scale metabolic model of Escherichia coli (genome 562.45678): 12 reactions and 14 genes.
The model file names no subsystems; reactions are grouped by the subsystem or pathway that their identifiers have in BiGG, VMH, KEGG or MetaCyc, so a group may be only a fragment of its pathway.

1. glucose 6-phosphate dehydrogenase, EC 1.1.1.363, 1.1.1.49
   D-glucopyranose 6-phosphate(2-) + NADP(3-) <=> 6-O-phosphonato-D-glucono-1,5-lactone(2-) + hydron + NADPH(4-)  (cytosol)
   Genes: LFMAKBMB_01923

2. 6-phosphogluconolactonase, EC 3.1.1.31
   6-O-phosphonato-D-glucono-1,5-lactone(2-) + H2O => 6-phosphonatooxy-D-gluconate + hydron  (cytosol)
   Genes: LFMAKBMB_03085

3. 6-phosphogluconate dehydratase, EC 4.2.1.12
   6-phosphonatooxy-D-gluconate => 2-dehydro-3-deoxy-6-phosphonato-D-gluconate(3-) + H2O  (cytosol)
   Genes: LFMAKBMB_01924

4. 2-dehydro-3-deoxy-phosphogluconate aldolase, EC 4.1.2.14, 4.1.2.55
   2-dehydro-3-deoxy-6-phosphonato-D-gluconate(3-) => glyceraldehyde 3-phosphate(2-) + pyruvate  (cytosol)
   Genes: LFMAKBMB_01925

5. transaldolase, EC 2.2.1.2
   glyceraldehyde 3-phosphate(2-) + sedoheptulose 7-phosphate(2-) <=> D-erythrose 4-phosphate(2-) + beta-D-fructofuranose 6-phosphate(2-)  (cytosol)
   Genes: LFMAKBMB_03823 or LFMAKBMB_01316

6. Sedoheptulose 1,7-bisphosphate D-glyceraldehyde-3-phosphate-lyase, EC 4.1.2, 4.1.2.13
   sedoheptulose 1,7-bisphosphate(4-) <=> glycerone phosphate(2-) + D-erythrose 4-phosphate(2-)  (cytosol)
   Genes: LFMAKBMB_00860

7. transketolase, EC 2.2.1.1
   D-erythrose 4-phosphate(2-) + D-xylulose 5-phosphate(2-) <=> beta-D-fructofuranose 6-phosphate(2-) + glyceraldehyde 3-phosphate(2-)  (cytosol)
   Genes: LFMAKBMB_00851 or LFMAKBMB_01315

8. transketolase, EC 2.2.1.1
   D-ribofuranose 5-phosphate(2-) + D-xylulose 5-phosphate(2-) <=> glyceraldehyde 3-phosphate(2-) + sedoheptulose 7-phosphate(2-)  (cytosol)
   Genes: LFMAKBMB_00851 or LFMAKBMB_01315

9. phosphofructokinase (s7p), EC 2.7.1, 2.7.1.11
   ATP(4-) + sedoheptulose 7-phosphate(2-) => ADP(3-) + hydron + sedoheptulose 1,7-bisphosphate(4-)  (cytosol)
   Genes: LFMAKBMB_04339

10. phosphogluconate dehydrogenase, EC 1.1.1.351, 1.1.1.44
   6-phosphonatooxy-D-gluconate + NADP(3-) => CO2 + NADPH(4-) + D-ribulose 5-phosphate(2-)  (cytosol)
   Genes: LFMAKBMB_01724

11. ribulose 5-phosphate 3-epimerase, EC 5.1.3.1
   D-ribulose 5-phosphate(2-) <=> D-xylulose 5-phosphate(2-)  (cytosol)
   Genes: LFMAKBMB_00325

12. ribose-5-phosphate isomerase, EC 5.3.1.6
   D-ribofuranose 5-phosphate(2-) <=> D-ribulose 5-phosphate(2-)  (cytosol)
   Genes: LFMAKBMB_00871 or LFMAKBMB_04147

Genes: LFMAKBMB_04339, LFMAKBMB_01925, LFMAKBMB_03085, LFMAKBMB_00325, LFMAKBMB_03823, LFMAKBMB_01316, LFMAKBMB_00851, LFMAKBMB_01315, LFMAKBMB_01924, LFMAKBMB_01724, LFMAKBMB_01923, LFMAKBMB_00860, LFMAKBMB_00871, LFMAKBMB_04147

Subsystem: Pentose Phosphate Pathway